2702.177 (emmamglass/Gardnerella_Pangenome): Lysine biosynthesis
Organism: Gardnerella vaginalis
4 reactions and 6 genes.
The model file names no subsystems; reactions are grouped by the subsystem or pathway that their identifiers have in BiGG, VMH, KEGG or MetaCyc, so a group may be only a fragment of its pathway.
Gene identifiers with a prefix, such as sale:EPH95_01990, appear to be sequence matches in KEGG and can belong to other species.

1. Acetyl-L,L-diaminopimelate aminotransferase, EC 2.6.1.-
   N-acetyl-LL-2,6-diaminopimelate + 2-Oxoglutarate ⇌ L-2-Acetamido-6-oxopimelate + L-Glutamate  (cytosol)
   Genes: sale:EPH95_01990

2. Udp-N-Acetylmuramoyl-L-Alanyl-D-Glutamate:(L)-Meso-2,6-Diaminoheptanedioate Gamma-Ligase (Adp-Forming), EC 6.3.2.13
   meso-2,6-Diaminopimelate + ATP + UDP-N-acetylmuramoyl-L-alanyl-D-glutamate → UDP-N-acetylmuramoyl-L-alanyl-D-gamma-glutamyl-meso-2-6-diaminopimelate + ADP + Phosphate + H+  (cytosol)
   Genes: pacd:EGX94_09825 or blo:BL1356

3. UDP-N-acetylmuramoyl-L-alanyl-D-glutamyl-meso-2,6-diaminopimeloyl-D-alanyl-D-alanine synthetase, EC 6.3.2.10, 6.3.2.15
   Ala-Ala + UDP-N-acetylmuramoyl-L-alanyl-D-gamma-glutamyl-meso-2-6-diaminopimelate + ATP ⇌ UDP-N-acetylmuramoyl-L-alanyl-D-glutamyl-6-carboxy-L-lysyl-D-alanyl- D-alanine + ADP + Phosphate + H+  (cytosol)
   Genes: gva:HMPREF0424_1105 or slac:SKTS_14590

4. N-Succinyl-LL-2,6-diaminoheptanedioate amidohydrolase, EC 3.5.1.18
   N-Succinyl-L-2,6-diaminopimelate + H2O ⇌ LL-2,6-Diaminopimelate + Succinate  (cytosol)
   Genes: sgo:SGO_0459

Genes: gva:HMPREF0424_1105, slac:SKTS_14590, sale:EPH95_01990, pacd:EGX94_09825, blo:BL1356, sgo:SGO_0459